AGORA2 Bacillus cereus VD115: ROS detoxification
Organism: Bacillus cereus VD115
3 reactions and 18 genes.

1. Superoxide Dismutase, EC 1.15.1.1
   2 H+ + 2 superoxide -> Hydrogen peroxide + O2  (cytosol)
   Genes: (IIO_RS03490 or IIO_RS20635) or IIO_RS17725 or IIO_RS23205

2. hydrogen peroxide reductase (thioredoxin), EC 1.11.1.7
   Hydrogen peroxide + Reduced thioredoxin -> 2 H2O + Oxidized thioredoxin  (cytosol)
   Genes: WP_000841319.1 or WP_000448630.1 or IIO_RS28215 or WP_001053277.1 or IIO_RS02125 or IIO_RS22810 or IIO_RS13525 or IIO_RS26250 or IIO_RS18135

3. Hydrogen-Peroxide:Hydrogen-Peroxide Oxidoreductase Ec:1.11.1.6
   2 Hydrogen peroxide -> 2 H2O + O2  (cytosol)
   Genes: (IIO_RS09840 or IIO_RS19315 or WP_001069189.1 or IIO_RS00620 or WP_001291975.1) or (IIO_RS19315 or IIO_RS09840 or WP_001069189.1 or WP_001291975.1 or IIO_RS00620)